A KEGG organism pathway
Organism: Klebsiella pneumoniae blaNDM-1 (Prokaryotes > Bacteria > Enterobacteria > Klebsiella)
Projected from a reference pathway through KEGG orthologs, so not all of it need apply to this organism.

Reactions:
* L-Selenocysteine => L-Alanine + Hydrogen selenide. L-Selenocysteine + Reduced acceptor <=> Hydrogen selenide + L-Alanine + Acceptor (R03599, EC 4.4.1.16). Catalysed by cysteine desulfurase / selenocysteine lyase: FH42_06780.
* Hydrogen selenide => Selenophosphoric acid. ATP + Hydrogen selenide + H2O <=> AMP + Selenophosphoric acid + Orthophosphate (R03595, EC 2.7.9.3). Catalysed by selenide, water dikinase: FH42_01900.
* L-Seryl-tRNA(Sec) + Selenophosphoric acid => L-Selenocysteinyl-tRNA(Sec). L-Seryl-tRNA(Sec) + Selenophosphoric acid <=> L-Selenocysteinyl-tRNA(Sec) + Orthophosphate (R08219, EC 2.9.1.1). Catalysed by L-seryl-tRNA(Ser) seleniumtransferase: FH42_19565, FH42_16035.
* Selenate => Adenylyl selenate. ATP + Selenate <=> Diphosphate + Adenylyl selenate (R04929, EC 2.7.7.4). Catalysed by sulfate adenylyltransferase subunit 1: cysN (FH42_11585); sulfate adenylyltransferase subunit 2: FH42_11590.
* Se-Methyl-L-selenocysteine => Methaneselenol. Se-Methyl-L-selenocysteine + H2O <=> Pyruvate + Ammonia + Methaneselenol (R09366, EC 4.4.1.1). Catalysed by cystathionine gamma-lyase: FH42_13315.
* L-Selenocysteine => L-Selenocystathionine. O-Phosphorylhomoserine + L-Selenocysteine <=> L-Selenocystathionine + Orthophosphate (R04944, EC 2.5.1.48). Catalysed by cystathionine gamma-synthase: FH42_17520.
* L-Selenocystathionine => Selenohomocysteine. L-Selenocystathionine + H2O <=> Selenohomocysteine + Ammonia + Pyruvate (R04941, EC 4.4.1.13). Catalysed by cysteine-S-conjugate beta-lyase: FH42_13405; cysteine-S-conjugate beta-lyase: FH42_03460.
* Selenohomocysteine => L-Selenomethionine. Selenohomocysteine + 5-Methyltetrahydropteroyltri-L-glutamate <=> L-Selenomethionine + Tetrahydropteroyltri-L-glutamate (R09365, EC 2.1.1.13, 2.1.1.14). Catalysed by 5-methyltetrahydrofolate--homocysteine methyltransferase: metH (FH42_18360); 5-methyltetrahydropteroyltriglutamate--homocysteine methyltransferase: FH42_17990, FH42_06870.
* L-Selenomethionine => Methaneselenol. L-Selenomethionine + H2O <=> Methaneselenol + Ammonia + 2-Oxobutanoate (R04770, EC 4.4.1.1). Catalysed by cystathionine gamma-lyase: FH42_13315.
* L-Selenomethionine => Selenomethionyl-tRNA(Met). ATP + L-Selenomethionine + tRNA(Met) <=> AMP + Diphosphate + Selenomethionyl-tRNA(Met) (R04773, EC 6.1.1.10). Catalysed by methionyl-tRNA synthetase: metG (FH42_08915).
* L-Selenocysteine => L-Selenocystathionine. O-Succinyl-L-homoserine + L-Selenocysteine <=> L-Selenocystathionine + Succinate (R04946, EC 2.5.1.48). Catalysed by cystathionine gamma-synthase: FH42_17520.
* Selenate => Selenite. Selenite + H2O + Ferricytochrome c <=> Selenate + Ferrocytochrome c (R07229, EC 1.97.1.9). Catalysed by Tat-targeted selenate reductase subunit YnfE: FH42_03810.
* Selenite => Hydrogen selenide. Hydrogen selenide + 3 NADP+ + 3 H2O <=> Selenite + 3 NADPH + 5 H+ (R03596, EC 1.8.1.9). Catalysed by thioredoxin reductase (NADPH): FH42_00295.
* Methylselenic acid => Methaneselenol. 2 NADPH + 2 H+ + Methylselenic acid <=> 2 NADP+ + 2 H2O + Methaneselenol (R09372, EC 1.8.1.9). Catalysed by thioredoxin reductase (NADPH): FH42_00295.

Compounds on the reference map, across all species:
Protein; L-Alanine; Hydrogen selenide; Dimethyl selenide; Selenophosphoric acid; L-Selenomethionine; Selenomethionyl-tRNA(Met); Selenite; Adenylyl selenate; L-Selenocysteine; Se-Methyl-L-selenocysteine; Se-Methylselenomethionine; gamma-Glutamyl-Se-methylselenocysteine; Selenate; Selenohomocysteine; L-Selenocystathionine; Methaneselenol; L-Seryl-tRNA(Sec); L-Selenocysteinyl-tRNA(Sec); O-Phosphoseryl-tRNA(Sec); Selenodiglutathione; Glutathioselenol; Trimethylselenonium; 1-Methylseleno-N-acetyl-D-galactosamine; Methylselenic acid; Methylselenopyruvate; Methylselenocysteine Se-oxide

Name of this pathway: Selenocompound metabolism - Klebsiella pneumoniae blaNDM-1
KEGG pathway kpb00450
Class: Metabolism > Metabolism of other amino acids
